One subsystem of AGORA2 Pseudomonas aeruginosa 39016, a genome-scale metabolic model of Pseudomonas aeruginosa 39016, version 2.01: 5 reactions and 9 genes.
Reactions are grouped by the subsystem they have in other AGORA2 strains.

reaction | equation | compartment | EC | gene rule | PMID
Propanoate:CoA ligase (AMP-forming) irreversible | ATP + proton + Propionate => Propinol adenylate + Diphosphate | cytoplasm | - | WP_003110260.1 or PA39016_RS27420 or WP_003095161.1 or PA39016_RS04710 | -
Propinol Adenylate:Coa Ligase (AMP-Forming) Ec:6.2.1.17 Ec:6.2.1.1 | Propinol adenylate + Coenzyme A <=> AMP + proton + Propanoyl-CoA | cytoplasm | 6.2.1.17 | WP_003110260.1 or PA39016_RS27420 or PA39016_RS04710 or WP_003095161.1 | -
ATP:(R)-Glycerate 3-Phosphotransferase Ec:2.7.1.31 | ATP + D-glycerate => 3-Phospho-D-glycerate + ADP + proton | cytoplasm | 2.7.1.31 | PA39016_RS08135 or PA39016_RS31640 or WP_003097032.1 | -
Isocitrate:NADP+ Oxidoreductase (Decarboxylating) Ec:1.1.1.42 | Isocitrate + Nicotinamide adenine dinucleotide phosphate <=> oxalatosuccinate(3-) + proton + Nicotinamide adenine dinucleotide phosphate - reduced | cytoplasm | 1.1.1.42 | PA39016_RS15200 or PA39016_RS15195 | -
Oxalosuccinate:NADP+ Oxidoreductase (Decarboxylating) Ec:1.1.1.42 | oxalatosuccinate(3-) + proton => 2-Oxoglutarate + Carbon dioxide | cytoplasm | 1.1.1.42 | PA39016_RS15195 or PA39016_RS15200 | -

Genes: PA39016_RS15195, PA39016_RS15200, WP_003110260.1, PA39016_RS27420, PA39016_RS04710, WP_003095161.1, PA39016_RS08135, PA39016_RS31640, WP_003097032.1

Subsystem: Unassigned